Histidine metabolism in Lachnospiraceae bacterium 9 1 43BFAA
Subsystem of AGORA2 Lachnospiraceae bacterium 9 1 43BFAA, a genome-scale metabolic model of Lachnospiraceae bacterium 9 1 43BFAA, version 2.01. It holds 6 reactions and 4 genes.
Reactions are grouped by the subsystem they have in other AGORA2 strains.

reaction | equation | compartment | EC | gene rule | PMID
ATPPRT: ATP phosphoribosyltransferase | ATP + 5-Phospho-alpha-D-ribose 1-diphosphate -> Diphosphate + 1-(5-Phosphoribosyl)-ATP | cytoplasm | 2.4.2.17 | unknown gene and HMPREF0987_RS02175 | -
PRATPP: phosphoribosyl-ATP pyrophosphatase | H2O + 1-(5-Phosphoribosyl)-ATP -> H+ + Diphosphate + 1-(5-Phosphoribosyl)-AMP | cytoplasm | 3.6.1.31 | HMPREF0987_RS13840 and HMPREF0987_RS13840 | -
PRAMPC: phosphoribosyl-AMP cyclohydrolase | H2O + 1-(5-Phosphoribosyl)-AMP -> 1-(5-Phosphoribosyl)-5-[(5-phosphoribosylamino)methylideneamino]imidazole-4-carboxamide | cytoplasm | 3.5.4.19 | HMPREF0987_RS13840 and HMPREF0987_RS13840 | -
PRMICI: 1-(5-phosphoribosyl)-5-[(5-phosphoribosylamino)methylideneamino)imidazole-4-carboxamide isomerase | 1-(5-Phosphoribosyl)-5-[(5-phosphoribosylamino)methylideneamino]imidazole-4-carboxamide <-> 5-[(5-phospho-1-deoxyribulos-1-ylamino)methylideneamino]-1-(5-phosphoribosyl)imidazole-4-carboxamide | cytoplasm | 5.3.1.16 | HMPREF0987_RS13840 | -
HISTP: histidinol-phosphatase | H2O + L-Histidinol phosphate -> L-Histidinol + phosphate | cytoplasm | 3.1.3.15 | HMPREF0987_RS02015 | -
IMACTD: Imidazole Acetaldeyde Dehydrogenase | H2O + imidazole-4-acetaldehyde + NAD+ -> 2 H+ + imidazol-4-ylacetate + NADH | cytoplasm | 1.2.1.3 | HMPREF0987_RS04220 | -